AGORA2 Pseudomonas stutzeri NF13: Propanoate metabolism
Organism: Pseudomonas stutzeri NF13
8 reactions and 13 genes.
Reactions are grouped by the subsystem they have in other AGORA2 strains.

reaction | equation | compartment | EC | gene rule | PMID
AACOAT: Acetoacetyl Coenzyme A:Acetate Coa-Transferase | Acetoacetate + ATP + Coenzyme A -> Acetoacetyl-CoA + AMP + Diphosphate | cytoplasm | 6.2.1.16 | B381_RS07660 or ((B381_RS11470 or B381_RS15140 or B381_RS07660 or B381_RS11475 or B381_RS16560 or B381_RS16185) and unknown gene) | -
ACCOAL: Acetate Coenzyme A Ligase (ADP-Forming) | ATP + Coenzyme A + Propionate -> ADP + hydrogenphosphate + Propanoyl-CoA | cytoplasm | 6.2.1.13 | B381_RS00085 and unknown gene | -
MCITS: 2-Methylcitrate Synthase | Water + Oxaloacetate + Propanoyl-CoA -> 2-methylcitrate(3-) + Coenzyme A + proton | cytoplasm | 2.3.3.5 | B381_RS08980 | -
MCITD: 2-methylcitrate dehydratase | 2-methylcitrate(3-) -> (Z)-but-2-ene-1,2,3-tricarboxylate + Water | cytoplasm | 4.2.1.79 | B381_RS08985 | -
MICITDr: 2-Methylisocitrate Dehydratase | (Z)-but-2-ene-1,2,3-tricarboxylate + Water <-> (2S,3R)-3-hydroxybutane-1,2,3-tricarboxylate | cytoplasm | 4.2.1.99 | B381_RS09035 | -
MCITL2: methylisocitrate lyase | (2S,3R)-3-hydroxybutane-1,2,3-tricarboxylate <-> Pyruvate + Succinate | cytoplasm | 4.1.3.30 | B381_RS08975 | -
PTA2: Phosphate acetyltransferase | hydrogenphosphate + Propanoyl-CoA -> Coenzyme A + Propanoyl phosphate | cytoplasm | 2.3.1.8 | B381_RS17170 | -
PPAKr: Propionate kinase | ADP + Propanoyl phosphate <-> ATP + Propionate | cytoplasm | 2.7.2.1 | B381_RS17165 | -